One subsystem of SRR22360819_bin.12 (ParkinsonLab/Chicken_microbiome), a genome-scale metabolic model of an organism or community that the file does not name: 11 reactions and 3 genes.

reaction | equation | compartment | EC | gene rule | PMID
Adenosine:phosphate alpha-D-ribosyltransferase | Phosphate + Adenosine <-> Ribose 1-phosphate + Adenine | cytosol | 2.4.2.1 | k141_22412_10390_9653 | -
Deoxyadenosine:orthophosphate ribosyltransferase | Phosphate + Deoxyadenosine <-> Adenine + deoxyribose-1-phosphate | cytosol | 2.4.2.1 | k141_22412_10390_9653 | -
Deoxyguanosine:orthophosphate ribosyltransferase | Phosphate + Deoxyguanosine <-> deoxyribose-1-phosphate + Guanine | cytosol | 2.4.2.2, 2.4.2.4 | k141_22412_10390_9653 or k141_2346_23025_24305 or k141_60914_5815_4622 | -
guanosine:phosphate alpha-D-ribosyltransferase | Phosphate + Guanosine <-> Ribose 1-phosphate + Guanine | cytosol | 2.4.2.1 | k141_22412_10390_9653 | -
inosine:phosphate alpha-D-ribosyltransferase | Phosphate + Inosine <-> Ribose 1-phosphate + HYXN | cytosol | 2.4.2.1 | k141_22412_10390_9653 | -
Deoxyinosine:orthophosphate ribosyltransferase | Phosphate + Deoxyinosine <-> deoxyribose-1-phosphate + HYXN | cytosol | 2.4.2.2, 2.4.2.4 | k141_22412_10390_9653 or k141_2346_23025_24305 or k141_60914_5815_4622 | -
deoxyuridine:orthophosphate 2-deoxy-D-ribosyltransferase | Phosphate + Deoxyuridine <-> Uracil + deoxyribose-1-phosphate | cytosol | 2.4.2.2, 2.4.2.4 | k141_22412_10390_9653 or k141_2346_23025_24305 or k141_60914_5815_4622 | -
purine-nucleoside:phosphate ribosyltransferase | Phosphate + Nebularine <-> Ribose 1-phosphate + Purine | cytosol | 2.4.2.1 | k141_22412_10390_9653 | -
N-Ribosylnicotinamide:orthophosphate ribosyltransferase | Phosphate + N-Ribosylnicotinamide -> H+ + Ribose 1-phosphate + Nicotinamide | cytosol | 2.4.2.1 | k141_22412_10390_9653 | -
Nicotinate D-ribonucleoside:orthophosphate ribosyltransferase | Phosphate + Nicotinate D-ribonucleoside -> H+ + Ribose 1-phosphate + Niacin | cytosol | 2.4.2.1 | k141_22412_10390_9653 | -
Xanthosine:orthophosphate ribosyltransferase | Phosphate + Xanthosine -> Ribose 1-phosphate + XAN | cytosol | 2.4.2.1 | k141_22412_10390_9653 | -

Subsystem: xanthine and xanthosine salvage